bin1_SPAdes_re-assembly_contigs.fa_assembly.RAST.mdl (vicru93/Community-scale-metabolic-modelling-in-AD): Arginine and proline metabolism
Organism: an organism or community that the file does not name
11 reactions and 9 genes.
The model file names no subsystems; reactions are grouped by the subsystem or pathway that their identifiers have in BiGG, VMH, KEGG or MetaCyc, so a group may be only a fragment of its pathway.

reaction | equation | compartment | EC | gene rule | PMID
rxn01637_c0: N2-Acetyl-L-ornithine:2-oxoglutarate aminotransferase | 2-Oxoglutarate + N-Acetylornithine ⇌ L-Glutamate + 2-Acetamido-5-oxopentanoate | cytosol | 2.6.1.11 | (bin1_SPAdes_re-assembly_contigs.fa_assembly.RAST.CDS.1898 and bin1_SPAdes_re-assembly_contigs.fa_assembly.RAST.CDS.1898_mRNA) or (bin1_SPAdes_re-assembly_contigs.fa_assembly.RAST.CDS.877 and bin1_SPAdes_re-assembly_contigs.fa_assembly.RAST.CDS.877_mRNA) | -
rxn00192_c0: Acetyl-CoA:L-glutamate N-acetyltransferase | Acetyl-CoA + L-Glutamate → CoA + H+ + N-Acetyl-L-glutamate | cytosol | 2.3.1.1 | bin1_SPAdes_re-assembly_contigs.fa_assembly.RAST.CDS.1089 | -
rxn01636_c0: N2-Acetyl-L-ornithine:L-glutamate N-acetyltransferase | L-Glutamate + N-Acetylornithine ⇌ Ornithine + N-Acetyl-L-glutamate | cytosol | 2.3.1.35 | bin1_SPAdes_re-assembly_contigs.fa_assembly.RAST.CDS.1089 | -
rxn01019_c0: Carbamoyl-phosphate:L-ornithine carbamoyltransferase | Ornithine + Carbamoylphosphate → Phosphate + H+ + Citrulline | cytosol | 2.1.3.3 | bin1_SPAdes_re-assembly_contigs.fa_assembly.RAST.CDS.942 and bin1_SPAdes_re-assembly_contigs.fa_assembly.RAST.CDS.942_mRNA | -
rxn00470_c0: L-ornithine carboxy-lyase (putrescine-forming) | Ornithine + H+ → CO2 + Putrescine | cytosol | 4.1.1.17 | - | -
rxn01917_c0: ATP:N-acetyl-L-glutamate 5-phosphotransferase | ATP + N-Acetyl-L-glutamate ⇌ ADP + n-acetylglutamyl-phosphate | cytosol | 2.7.2.8 | bin1_SPAdes_re-assembly_contigs.fa_assembly.RAST.CDS.1091_mRNA and bin1_SPAdes_re-assembly_contigs.fa_assembly.RAST.CDS.1091 | -
rxn02465_c0: N-acetyl-L-glutamate-5-semialdehyde:NADP+ 5-oxidoreductase (phosphrylating) | NADPH + H+ + n-acetylglutamyl-phosphate → NADP + Phosphate + 2-Acetamido-5-oxopentanoate | cytosol | 1.2.1.38 | - | -
rxn02374_c0: L-glutamate 5-semialdehyde dehydratase (spontaneous) | L-Glutamate5-semialdehyde → H2O + H+ + 1-Pyrroline-5-carboxylate | cytosol | - | - | -
rxn00929_c0: L-Proline:NAD+ 5-oxidoreductase | NADH + 2 H+ + 1-Pyrroline-5-carboxylate → NAD + L-Proline | cytosol | 1.5.1.2 | - | -
rxn05129_c0: rxn05129 | Phosphocreatine → Phosphate + Creatinine | cytosol | - | - | -
rxn08349_c0: 2,3-diketo-5-methylthio-1-phosphopentane degradation reaction | 3 H2O + 2 NAD + 2,3-diketo5-methylthio-1-phosphopentane → 4-methylthio 2-oxobutyrate + 2 NADH + Phosphate + Formate + 4 H+ | cytosol | - | - | -